Sterol Biosynthesis in Staphylococcus aureus subsp. aureus N315
Subsystem of Staphylococcus aureus subsp. aureus N315 (4less/SysBioProject), a genome-scale metabolic model of Staphylococcus aureus subsp. aureus N315. It holds 14 reactions and 12 genes.

1. Glutathione peridoxase, EC 1.11.1.9
   2 Reduced glutathione + Hydrogen peroxide <-> Oxidized glutathione + 2 H2O  (cytosol)
   Genes: SA_RS13830 or SA_RS06470

2. Hydroxymethylglutaryl CoA reductase (ir)
   2 H+ + Hydroxymethylglutaryl CoA + 2 NADPH -> CoA + R Mevalonate + 2 NADP+  (cytosol)
   Genes: SA_RS13370

3. Mevalonate kinase  atp, EC 2.7.1.36
   ATP + R Mevalonate -> R 5 Phosphomevalonate + ADP + H+  (cytosol)
   Genes: SA_RS03165

4. Phosphomevalonate kinase, EC 2.7.4.2
   R 5 Phosphomevalonate + ATP -> R 5 Diphosphomevalonate + ADP  (cytosol)
   Genes: SA_RS03175

5. Diphosphomevalonate decarboxylase, EC 4.1.1.33
   R 5 Diphosphomevalonate + ATP -> ADP + CO2 + Isopentenyl diphosphate + Phosphate  (cytosol)
   Genes: SA_RS03170

6. Dimethylallyltranstransferase, EC 2.5.1.1
   Dimethylallyl diphosphate + Isopentenyl diphosphate -> Geranyl diphosphate + Diphosphate  (cytosol)
   Genes: SA_RS07660

7. Geranyltranstransferase, EC 2.5.1.10
   Geranyl diphosphate + Isopentenyl diphosphate -> Farnesyl diphosphate + Diphosphate  (cytosol)
   Genes: SA_RS07660

8. Trans-hexaprenyltranstransferase, EC 2.5.1.-
   All trans Hexaprenyl diphosphate + Isopentenyl diphosphate -> All-trans-Heptaprenyl diphosphate + Diphosphate  (cytosol)
   Genes: SA_RS07365

9. Isopentenyl-diphosphate D-isomerase, EC 5.3.3.2
   Isopentenyl diphosphate <-> Dimethylallyl diphosphate  (cytosol)
   Genes: SA_RS12270

10. Mevalonate kinase  ctp, EC 2.7.1.36
   CTP + R Mevalonate -> R 5 Phosphomevalonate + CDP + H+  (cytosol)
   Genes: SA_RS03165

11. Mevalonate kinase  gtp, EC 2.7.1.36
   GTP + R Mevalonate -> R 5 Phosphomevalonate + GDP + H+  (cytosol)
   Genes: SA_RS03165

12. Mevalonate kinase  utp, EC 2.7.1.36
   R Mevalonate + UTP -> R 5 Phosphomevalonate + H+ + UDP  (cytosol)
   Genes: SA_RS03165

13. 2-C-methyl-D-erythritol 4-phosphate cytidylyltransferase, EC 2.7.7.60
   2-C-methyl-D-erythritol 4-phosphate + CTP + H+ -> 4-(cytidine 5'-diphospho)-2-C-methyl-D-erythritol + Diphosphate  (cytosol)
   Genes: SA_RS01425 or SA_RS01445

14. 4-(cytidine 5'-diphospho)-2-C-methyl-D-erythritol kinase, EC 2.7.1.148
   4-(cytidine 5'-diphospho)-2-C-methyl-D-erythritol + ATP -> 2-phospho-4-(cytidine 5'-diphospho)-2-C-methyl-D-erythritol + ADP + H+  (cytosol)
   Genes: ipk

Genes: ipk, SA_RS07660, SA_RS03170, SA_RS13830, SA_RS06470, SA_RS07365, SA_RS13370, SA_RS12270, SA_RS01425, SA_RS01445, SA_RS03165, SA_RS03175